One subsystem of iEcun (maureencarey/paradigm), a genome-scale metabolic model of an organism or community that the file does not name: 54 reactions and 4 genes.
The model file names no subsystems; reactions are grouped by the subsystem or pathway that their identifiers have in BiGG, VMH, KEGG or MetaCyc, so a group may be only a fragment of its pathway.

1. Ergosterol reversible transport
   Ergosterol [extracellular] -> Ergosterol [cytoplasm]
   MetaNetX MNXR97950

2. Zymosterol reversible transport
   Zymosterol [extracellular] -> Zymosterol [cytoplasm]
   MetaNetX MNXR105285

3. CAATPS
   ATP [cytoplasm] + 2 Calcium [cytoplasm] + H2O [cytoplasm] -> ADP [cytoplasm] + 2 Calcium [extracellular] + H+ [extracellular] + Phosphate [cytoplasm]
   MetaNetX MNXR96438

4. Aminophospholipid translocase (pe1801829Z12Z), extracellular
   ATP [cytoplasm] + H2O [cytoplasm] + Phosphatidylethanolamine (18:0/18:2(9Z,12Z)) [cytoplasm] -> ADP [cytoplasm] + H+ [cytoplasm] + Phosphatidylethanolamine (18:0/18:2(9Z,12Z)) [extracellular] + Phosphate [cytoplasm]
   MetaNetX MNXR102447

5. Aminophospholipid translocase (pe18111Z1829Z12Z), extracellular
   ATP [cytoplasm] + H2O [cytoplasm] + Phosphatidylethanolamine (18:1(11Z)/18:2(9Z,12Z)) [cytoplasm] -> ADP [cytoplasm] + H+ [cytoplasm] + Phosphatidylethanolamine (18:1(11Z)/18:2(9Z,12Z)) [extracellular] + Phosphate [cytoplasm]
   MetaNetX MNXR102452

6. Aminophospholipid translocase (pe18111Z1835Z9Z12Z), extracellular
   ATP [cytoplasm] + H2O [cytoplasm] + Phosphatidylethanolamine (18:1(11Z)/18:3(5Z,9Z,12Z)) [cytoplasm] -> ADP [cytoplasm] + H+ [cytoplasm] + Phosphatidylethanolamine (18:1(11Z)/18:3(5Z,9Z,12Z)) [extracellular] + Phosphate [cytoplasm]
   MetaNetX MNXR102453

7. Aminophospholipid translocase (pe1819Z1819Z), extracellular
   ATP [cytoplasm] + H2O [cytoplasm] + Phosphatidylethanolamine (18:1(9Z)/18:1(9Z)) [cytoplasm] -> ADP [cytoplasm] + H+ [cytoplasm] + Phosphatidylethanolamine (18:1(9Z)/18:1(9Z)) [extracellular] + Phosphate [cytoplasm]
   MetaNetX MNXR102455

8. Aminophospholipid translocase (pe1819Z1845Z9Z12Z15Z), extracellular
   ATP [cytoplasm] + H2O [cytoplasm] + Phosphatidylethanolamine (18:1(9Z)/18:4(5Z,9Z,12Z,15Z)) [cytoplasm] -> ADP [cytoplasm] + H+ [cytoplasm] + Phosphatidylethanolamine (18:1(9Z)/18:4(5Z,9Z,12Z,15Z)) [extracellular] + Phosphate [cytoplasm]
   MetaNetX MNXR102458

9. Aminophospholipid translocase (pgp18111Z160), extracellular
   ATP [cytoplasm] + H2O [cytoplasm] + Phosphatidylglycerophosphate (1-(11Z)-octadecenoyl,2-hexadecanoyl, 18:1(11Z)/16:0) [cytoplasm] -> ADP [cytoplasm] + H+ [cytoplasm] + Phosphatidylglycerophosphate (1-(11Z)-octadecenoyl,2-hexadecanoyl, 18:1(11Z)/16:0) [extracellular] + Phosphate [cytoplasm]
   MetaNetX MNXR102556

10. Fecosterol reversible transport
   Fecosterol [extracellular] -> Fecosterol [cytoplasm]
   MetaNetX MNXR99529

11. Peptide transport in via proton symport
   H+ [extracellular] + Peptide [extracellular] -> H+ [cytoplasm] + Peptide [cytoplasm]
   MetaNetX MNXR102488

12. Aminophospholipid translocase (pail1819Z160), extracellular
   ATP [cytoplasm] + H2O [cytoplasm] + 1-Phosphatidyl-D-myo-inositol (1-(9Z)-octadecenoyl,2-hexadecanoyl, 18:1(9Z)/16:0) [cytoplasm] -> ADP [cytoplasm] + H+ [cytoplasm] + 1-Phosphatidyl-D-myo-inositol (1-(9Z)-octadecenoyl,2-hexadecanoyl, 18:1(9Z)/16:0) [extracellular] + Phosphate [cytoplasm]
   MetaNetX MNXR102330

13. Aminophospholipid translocase (pe1801819Z), extracellular
   ATP [cytoplasm] + H2O [cytoplasm] + Phosphatidylethanolamine (18:0/18:1(9Z)) [cytoplasm] -> ADP [cytoplasm] + H+ [cytoplasm] + Phosphatidylethanolamine (18:0/18:1(9Z)) [extracellular] + Phosphate [cytoplasm]
   MetaNetX MNXR102446

14. Aminophospholipid translocase (pe1819Z1829Z12Z), extracellular
   ATP [cytoplasm] + H2O [cytoplasm] + Phosphatidylethanolamine (18:1(9Z)/18:2(9Z,12Z)) [cytoplasm] -> ADP [cytoplasm] + H+ [cytoplasm] + Phosphatidylethanolamine (18:1(9Z)/18:2(9Z,12Z)) [extracellular] + Phosphate [cytoplasm]
   MetaNetX MNXR102456

15. Aminophospholipid translocase (pg18111Z160), extracellular
   ATP [cytoplasm] + H2O [cytoplasm] + Phosphatidylglycerol (1-(11Z)-octadecenoyl,2-hexadecanoyl, 18:1(11Z)/16:0) [cytoplasm] -> ADP [cytoplasm] + H+ [cytoplasm] + Phosphatidylglycerol (1-(11Z)-octadecenoyl,2-hexadecanoyl, 18:1(11Z)/16:0) [extracellular] + Phosphate [cytoplasm]
   MetaNetX MNXR102522

16. Aminophospholipid translocase (pg1819Z160), extracellular
   ATP [cytoplasm] + H2O [cytoplasm] + Phosphatidylglycerol (1-(9Z)-octadecenoyl,2-hexadecanoyl, 18:1(9Z)/16:0) [cytoplasm] -> ADP [cytoplasm] + H+ [cytoplasm] + Phosphatidylglycerol (1-(9Z)-octadecenoyl,2-hexadecanoyl, 18:1(9Z)/16:0) [extracellular] + Phosphate [cytoplasm]
   MetaNetX MNXR102523

17. Aminophospholipid translocase (pgp1819Z160), extracellular
   ATP [cytoplasm] + H2O [cytoplasm] + Phosphatidylglycerophosphate (1-(9Z)-octadecenoyl,2-hexadecanoyl, 18:1(9Z)/16:0) [cytoplasm] -> ADP [cytoplasm] + H+ [cytoplasm] + Phosphatidylglycerophosphate (1-(9Z)-octadecenoyl,2-hexadecanoyl, 18:1(9Z)/16:0) [extracellular] + Phosphate [cytoplasm]
   MetaNetX MNXR102557

18. Episterol reversible transport
   Episterol [extracellular] -> Episterol [cytoplasm]
   MetaNetX MNXR97944

19. Sodium proton antiporter  HNA is 11
   H+ [extracellular] + Sodium [cytoplasm] -> H+ [cytoplasm] + Sodium [extracellular]
   Rhea 29420, 29419; MetaNetX MNXR101803

20. Ferrous iron uptake (GTP-dependent), plasma membrane
   Fe2+ [extracellular] + GTP [cytoplasm] + H2O [cytoplasm] -> Fe2+ [cytoplasm] + GDP [cytoplasm] + H+ [cytoplasm] + Phosphate [cytoplasm]
   MetaNetX MNXR99502

21. Aminophospholipid translocase (pe1801835Z9Z12Z), extracellular
   ATP [cytoplasm] + H2O [cytoplasm] + Phosphatidylethanolamine (18:0/18:3(5Z,9Z,12Z)) [cytoplasm] -> ADP [cytoplasm] + H+ [cytoplasm] + Phosphatidylethanolamine (18:0/18:3(5Z,9Z,12Z)) [extracellular] + Phosphate [cytoplasm]
   MetaNetX MNXR102448

22. Aminophospholipid translocase (pe1801845Z9Z12Z15Z), extracellular
   ATP [cytoplasm] + H2O [cytoplasm] + Phosphatidylethanolamine (18:0/18:4(5Z,9Z,12Z,15Z)) [cytoplasm] -> ADP [cytoplasm] + H+ [cytoplasm] + Phosphatidylethanolamine (18:0/18:4(5Z,9Z,12Z,15Z)) [extracellular] + Phosphate [cytoplasm]
   MetaNetX MNXR102449

23. Aminophospholipid translocase (pe18111Z1819Z), extracellular
   ATP [cytoplasm] + H2O [cytoplasm] + Phosphatidylethanolamine (18:1(11Z)/18:1(9Z)) [cytoplasm] -> ADP [cytoplasm] + H+ [cytoplasm] + Phosphatidylethanolamine (18:1(11Z)/18:1(9Z)) [extracellular] + Phosphate [cytoplasm]
   MetaNetX MNXR102451

24. Aminophospholipid translocase (pe18111Z1845Z9Z12Z15Z), extracellular
   ATP [cytoplasm] + H2O [cytoplasm] + Phosphatidylethanolamine (18:1(11Z)/18:4(5Z,9Z,12Z,15Z)) [cytoplasm] -> ADP [cytoplasm] + H+ [cytoplasm] + Phosphatidylethanolamine (18:1(11Z)/18:4(5Z,9Z,12Z,15Z)) [extracellular] + Phosphate [cytoplasm]
   MetaNetX MNXR102454

25. Aminophospholipid translocase (pe1829Z12Z1835Z9Z12Z), extracellular
   ATP [cytoplasm] + H2O [cytoplasm] + Phosphatidylethanolamine (18:2(9Z,12Z)/18:3(5Z,9Z,12Z)) [cytoplasm] -> ADP [cytoplasm] + H+ [cytoplasm] + Phosphatidylethanolamine (18:2(9Z,12Z)/18:3(5Z,9Z,12Z)) [extracellular] + Phosphate [cytoplasm]
   MetaNetX MNXR102460

26. Lanosterol reversible transport
   Lanosterol [extracellular] -> Lanosterol [cytoplasm]
   MetaNetX MNXR101014

27. Aminophospholipid translocase (pail18111Z160), extracellular
   ATP [cytoplasm] + H2O [cytoplasm] + 1-Phosphatidyl-D-myo-inositol (1-(11Z)-octadecenoyl,2-hexadecanoyl, 18:1(11Z)/16:0) [cytoplasm] -> ADP [cytoplasm] + H+ [cytoplasm] + 1-Phosphatidyl-D-myo-inositol (1-(11Z)-octadecenoyl,2-hexadecanoyl, 18:1(11Z)/16:0) [extracellular] + Phosphate [cytoplasm]
   MetaNetX MNXR102329

28. Aminophospholipid translocase (pe1819Z1835Z9Z12Z), extracellular
   ATP [cytoplasm] + H2O [cytoplasm] + Phosphatidylethanolamine (18:1(9Z)/18:3(5Z,9Z,12Z)) [cytoplasm] -> ADP [cytoplasm] + H+ [cytoplasm] + Phosphatidylethanolamine (18:1(9Z)/18:3(5Z,9Z,12Z)) [extracellular] + Phosphate [cytoplasm]
   MetaNetX MNXR102457

29. ATPase  cytosolic, EC 3.6.3.3, 3.6.3.38, 3.6.3.28, 3.6.3.21, 3.6.3.32, 3.6.3.34, 3.6.3.31, 3.6.3.20, 3.6.3.47, 3.6.3.41, 3.6.4.3, 3.6.4.7, 3.6.3.51, 3.6.4.1, 3.6.4.11, 3.6.3.6, 3.6.3.26, 3.6.3.7, 3.6.3.4, 3.6.3.49, 3.6.4.6, 3.6.4.9, 3.6.3.11, 3.6.1.3, 3.6.3.22, 3.6.3.5, 3.6.3.29, 3.6.3.18, 3.6.3.42, 3.6.3.17, 3.6.3.44, 3.6.3.19, 3.6.3.2, 3.6.3.25, 3.6.3.14, 3.6.4.8, 3.6.3.43, 3.6.3.30, 3.6.3.23, 3.6.3.8, 3.6.3.37, 3.6.3.15, 3.6.3.48, 3.6.3.36, 3.6.3.12, 3.6.4.4, 3.6.3.27, 3.6.3.24, 3.6.3.52, 3.6.3.1, 3.6.4.5, 3.6.3.54, 3.6.3.39, 3.6.1.8, 3.6.4.13, 3.6.3.10, 3.6.3.16, 3.6.1.15, 3.6.1.5, 3.6.4.2, 3.6.3.33, 3.6.3.50, 3.6.3.35, 3.6.4.12, 3.6.3.9, 3.6.3.40, 3.6.4.10, 3.6.3.53, 3.6.3.46
   ATP [cytoplasm] + H2O [cytoplasm] -> ADP [cytoplasm] + H+ [extracellular] + Phosphate [cytoplasm]
   Genes: ECU02_0100 or ECU05_0060 or ECU11_0540 or ECU11_0840
   Rhea 13066, 13067; KEGG R00086; MetaNetX MNXR96131

30. Zinc (Zn2+)-Iron (Fe2+) Permease (Zip), Tcdb:2.A.55.2.3
   H+ [extracellular] + Zinc [extracellular] -> H+ [cytoplasm] + Zinc [cytoplasm]

31. Aspartate transport via proton symport (2 H)
   L-Aspartate [extracellular] + 2 H+ [extracellular] -> L-Aspartate [cytoplasm] + 2 H+ [cytoplasm]
   Rhea 29289, 29287; MetaNetX MNXR96104

32. L-asparate transport via proton symport (3 H)
   L-Aspartate [extracellular] + 3 H+ [extracellular] -> L-Aspartate [cytoplasm] + 3 H+ [cytoplasm]
   MetaNetX MNXR96105

33. ATP-binding Cassette (ABC) TCDB:3.A.1.208.15
   ATP [cytoplasm] + Reduced glutathione [cytoplasm] + H2O [cytoplasm] -> ADP [cytoplasm] + Reduced glutathione [extracellular] + H+ [cytoplasm] + Phosphate [cytoplasm]
   Rhea 29787, 29794; MetaNetX MNXR100447

34. Uptake of Hexadecanoate by the enterocytes, EC 6.2.1.3
   ATP [cytoplasm] + CoA [cytoplasm] + Hexadecanoate (n-C16:0) [extracellular] -> AMP [cytoplasm] + Palmitoyl-CoA (n-C16:0CoA) [cytoplasm] + Diphosphate [cytoplasm]
   MetaNetX MNXR102341

35. Ca ATPase
   ATP [cytoplasm] + Calcium [cytoplasm] + H2O [cytoplasm] -> ADP [cytoplasm] + Calcium [extracellular] + H+ [extracellular] + Phosphate [cytoplasm]

36. Heme Transport by ABCg2
   ATP [cytoplasm] + H2O [cytoplasm] + Protoheme C34H30FeN4O4 [cytoplasm] -> ADP [cytoplasm] + H+ [cytoplasm] + Protoheme C34H30FeN4O4 [extracellular] + Phosphate [cytoplasm]

37. H2O transport via diffusion
   H2O [extracellular] -> H2O [cytoplasm]
   Rhea 29670, 29667; MetaNetX MNXR98641

38. Ferric iron updtake (oxidizing), plasma membrane, EC 1.16.3.1
   4 Fe2+ [extracellular] + 4 H+ [extracellular] + O2 [extracellular] -> 4 Iron (Fe3+) [cytoplasm] + 2 H2O [extracellular]
   MetaNetX MNXR99580

39. Transport of IleArgIle, Extracellular
   H+ [extracellular] + Isoleucyl-Arginyl-Isoleucine [extracellular] -> H+ [cytoplasm] + Isoleucyl-Arginyl-Isoleucine [cytoplasm]

40. Transport of LeuLeuTrp, Extracellular
   H+ [extracellular] + Leucyl-Leucyl-Tryptophan [extracellular] -> H+ [cytoplasm] + Leucyl-Leucyl-Tryptophan [cytoplasm]

41. Oxidized glutathione irreversible uniport
   Oxidized glutathione [extracellular] -> Oxidized glutathione [cytoplasm]
   MetaNetX MNXR100443

42. Transport of ValLeuPhe, Extracellular
   H+ [extracellular] + Valyl-Leucyl-Phenylalanine [extracellular] -> H+ [cytoplasm] + Valyl-Leucyl-Phenylalanine [cytoplasm]

43. Transport of IMP
   IMP [extracellular] -> IMP [cytoplasm]

44. O2 transport  diffusion
   O2 [extracellular] <-> O2 [cytoplasm]
   MetaNetX MNXR102090

45. Sulfite transport  efflux  cytosol to extracellular
   Sulfite [cytoplasm] -> Sulfite [extracellular]
   MetaNetX MNXR104460

46. Octadecanoate  n C180  transport in via uniport
   Octadecanoate (n-C18:0) [extracellular] <-> Octadecanoate (n-C18:0) [cytoplasm]
   Rhea 39808, 39810; MetaNetX MNXR99109

47. Transport of Leucylleucine by the apical PEPT1 amino acid transporters across the brush border cells of the enterocytes of the intestine and renal cells
   H+ [extracellular] + Leucylleucine [extracellular] -> H+ [cytoplasm] + Leucylleucine [cytoplasm]
   MetaNetX MNXR101051

48. Putrescine excretion  cytosol to extracellular
   Putrescine [cytoplasm] -> Putrescine [extracellular]
   MetaNetX MNXR103339

49. Hydrogen peroxide transport via diffusion
   Hydrogen peroxide [extracellular] <-> Hydrogen peroxide [cytoplasm]
   MetaNetX MNXR98640

50. Transport of Leutyrtyr, Extracellular
   H+ [extracellular] + Leucyl-Tyrosyl-Tyrosine [extracellular] -> H+ [cytoplasm] + Leucyl-Tyrosyl-Tyrosine [cytoplasm]

51. Transport of ArgSerSer, Extracellular
   Arginyl-Seryl-Serine [extracellular] + H+ [extracellular] -> Arginyl-Seryl-Serine [cytoplasm] + H+ [cytoplasm]

52. CO2 transporter via diffusion
   CO2 [extracellular] <-> CO2 [cytoplasm]
   MetaNetX MNXR96810

53. Active transport
   ATP [cytoplasm] + H2O [cytoplasm] + Sulfate [cytoplasm] -> ADP [cytoplasm] + H+ [cytoplasm] + Phosphate [cytoplasm] + Sulfate [extracellular]
   Rhea 10193, 10194; MetaNetX MNXR105437

54. Sulfate transport via bicarbonate countertransport
   2 Bicarbonate [cytoplasm] + Sulfate [extracellular] -> 2 Bicarbonate [extracellular] + Sulfate [cytoplasm]
   MetaNetX MNXR104463

Genes: ECU02_0100, ECU05_0060, ECU11_0540, ECU11_0840

Subsystem: Transport, extracellular